Purine metabolism in Staphylococcus aureus (strain MSSA476)
Subsystem of Path2Models BMID000000141228, a genome-scale metabolic model of Staphylococcus aureus (strain MSSA476). It holds 76 reactions and 57 genes.
The model assigns no subsystems; reactions are grouped by the KEGG pathway of their KEGG reaction, so a group may be only a fragment of its pathway. Arrows are two-way because the pipeline did not curate directions.

- pyruvate + ATP <-> H(+) + ADP + phosphoenolpyruvate in the intracellular. ATP:pyruvate 2-O-phosphotransferase (EC 2.7.1.40), encoded by SAS1625 or SAS1410. KEGG R00200.
- H(+) + pyruvate + GTP <-> H(+) + GDP(2-) + phosphoenolpyruvate in the intracellular. GTP:pyruvate 2-O-phosphotransferase (EC 2.7.1.40), encoded by SAS1625 or SAS1410. KEGG R00430.
- thioredoxin + GDP(2-) <-> thioredoxin disulfide + H2O + dGDP in the intracellular. 2'-Deoxyguanosine 5'-diphosphate:oxidized-thioredoxin 2'-oxidoreductase (EC 1.17.4.1), encoded by SAS0696 or SAS0697. KEGG R02019.
- dGDP + ADP <-> ATP + dGMP(2-) in the intracellular. ATP:dGMP phosphotransferase (EC 2.7.4.12, 2.7.4.8), encoded by SAS1143. KEGG R02090.
- H(+) + dGMP(2-) + ADP <-> ATP + 2'-deoxyguanosine in the intracellular. ATP:deoxyguanosine 5'-phosphotransferase (EC 2.7.1.113, 2.7.1.74), encoded by SAS0515 or SAS0514. KEGG R01967.
- guanine + 2-deoxy-alpha-D-ribose 1-phosphate(2-) <-> 2'-deoxyguanosine + phosphate in the intracellular. Deoxyguanosine:orthophosphate ribosyltransferase (EC 2.4.2.1, 2.4.2.4), encoded by SAS0110 or SAS2041. KEGG R01969.
- H2O + dGMP(2-) <-> 2'-deoxyguanosine + phosphate in the intracellular. 2'-Deoxyguanosine 5'-monophosphate phosphohydrolase (EC 3.1.3.2, 3.1.3.31, 3.1.3.5, 3.1.3.6, 3.6.1.11), encoded by SAS0514. KEGG R01968.
- H2O + dGTP(3-) <-> H(+) + diphosphate(3-) + dGMP(2-) in the intracellular. 2'-Deoxyguanosine 5'-triphosphate diphosphohydrolase (EC 3.5.4.25, 3.6.1.-, 3.6.1.19, 3.6.1.23, 3.6.1.55, 3.6.1.56), encoded by SAS1085. KEGG R01855.
- H2O + L-glutamine zwitterion + 5-phosphoribosyl diphosphate <-> diphosphate(3-) + 5-phosphonato-D-ribosylaminium(1-) + L-glutamate in the intracellular. 5-phosphoribosylamine:diphosphate phospho-alpha-D-ribosyltransferase (glutamate-amidating) (EC 2.4.2.14), encoded by SAS1006. KEGG R01072.
- H2O + 5'-xanthylate(2-) + ATP + L-glutamine zwitterion <-> 2 H(+) + diphosphate(3-) + GMP(3-) + AMP + L-glutamate in the intracellular. Xanthosine-5'-phosphate:L-glutamine amido-ligase (AMP-forming) (EC 6.3.4.1, 6.3.5.2), encoded by SAS0367. KEGG R01231.
- H2O + ATP + L-glutamine zwitterion + N(2)-formyl-N(1)-(5-phospho-D-ribosyl)glycinamide(2-) <-> H(+) + 2-(Formamido)-N1-(5-prime-phosphoribosyl)acetamidine + ADP + L-glutamate + phosphate in the intracellular. 5'-Phosphoribosylformylglycinamide:L-glutamine amido-ligase (ADP-forming) (EC 6.3.5.3), encoded by SAS1004 or SAS1005. KEGG R04463.
- H(+) + ATP + 2-(Formamido)-N1-(5-prime-phosphoribosyl)acetamidine <-> H(+) + 5-amino-1-(5-phosphonato-D-ribosyl)imidazol-3-ium + ADP + phosphate in the intracellular. 2-(Formamido)-N1-(5-phosphoribosyl)acetamidine cyclo-ligase (ADP-forming) (EC 6.3.3.1), encoded by SAS1007. KEGG R04208.
- 2 H(+) + 5-carboxylatoamino-1-(5-O-phosphonato-D-ribosyl)imidazole(3-) + ADP + phosphate <-> ATP + 5-amino-1-(5-phosphonato-D-ribosyl)imidazol-3-ium + bicarbonate in the intracellular. 5-amino-1-(5-phospho-D-ribosyl)imidazole:carbon-dioxide ligase (ADP-forming) (EC 6.3.4.18), encoded by SAS1001. KEGG R07404.
- 2 H(+) + GMP(3-) + NADPH <-> IMP(2-) + NH4(+) + NADP(+) in the intracellular. inosine-5'-phosphate:NADP+ oxidoreductase (aminating) (EC 1.6.6.8, 1.7.1.7), encoded by SAS1277. KEGG R01134.
- H(+) + IMP(2-) + L-aspartate(1-) + GTP <-> 2 H(+) + GDP(2-) + N(6)-(1,2-dicarboxylatoethyl)-AMP(4-) + phosphate in the intracellular. IMP:L-aspartate ligase (GDP-forming) (EC 6.3.4.4), encoded by SAS0017. KEGG R01135.
- AMP + fumarate(2-) <-> N(6)-(1,2-dicarboxylatoethyl)-AMP(4-) in the intracellular. N6-(1,2-dicarboxyethyl)AMP AMP-lyase (fumarate-forming) (EC 4.3.2.2), encoded by SAS1831. KEGG R01083.
- H(+) + GMP(3-) + ATP <-> GDP(2-) + ADP in the intracellular. ATP:GMP phosphotransferase (EC 2.7.4.8), encoded by SAS1143. KEGG R00332.
- A 3'-phosphopolynucleotide + phosphate <-> GDP(2-) + A 3'-phosphopolynucleotide in the intracellular. polyribonucleotide:phosphate guanylyltransferase (EC 2.7.7.8), encoded by SAS1208. KEGG R00439.
- A 3'-phosphopolynucleotide + phosphate <-> A 3'-phosphopolynucleotide + ADP in the intracellular. polyribonucleotide:phosphate adenylyltransferase (EC 2.7.7.8), encoded by SAS1208. KEGG R00437.
- ATP + A 3'-phosphopolynucleotide <-> diphosphate(3-) + A 3'-phosphopolynucleotide in the intracellular. ATP:polynucleotide adenylyltransferase (EC 2.7.7.19, 2.7.7.48, 2.7.7.6), encoded by SAS0500 or SAS0501 or SAS1144 or SAS2031 or SAS2115. KEGG R00435.
- A 3'-phosphopolynucleotide + GTP <-> diphosphate(3-) + A 3'-phosphopolynucleotide in the intracellular. GTP:RNA guanylyltransferase (DNA-directed) (EC 2.7.7.48, 2.7.7.6), encoded by SAS0500 or SAS0501 or SAS1144 or SAS2031 or SAS2115. KEGG R00441.
- diphosphate(3-) + DNA <-> dATP + DNA in the intracellular. Deoxyadenosine 5'-triphosphate:DNA deoxynucleotidyltransferase (DNA-directed) (EC 2.7.7.7), encoded by SAS0002 or SAS0435 or SAS0441 or SAS1198 or SAS1524 or SAS1618 or SAS1630 or SAS1816. KEGG R00375.
- thioredoxin + ATP <-> thioredoxin disulfide + H2O + dATP in the intracellular. 2'-Deoxyadenosine 5'-triphosphate:oxydized-thioredoxin 2'-oxidoreductase (EC 1.17.4.2), encoded by SAS2503. KEGG R02014.
- ATP + dADP <-> dATP + ADP in the intracellular. ATP:dADP phosphotransferase (EC 2.7.4.6), encoded by SAS1410 or SAS1625. KEGG R01137.
- pyruvate + dATP <-> H(+) + dADP + phosphoenolpyruvate in the intracellular. dATP:pyruvate 2-O-phosphotransferase (EC 2.7.1.40), encoded by SAS1625 or SAS1410. KEGG R01138.
- thioredoxin + ADP <-> thioredoxin disulfide + H2O + dADP in the intracellular. 2'-Deoxyadenosine 5'-diphosphate:oxidized-thioredoxin 2'-oxidoreductase (EC 1.17.4.1), encoded by SAS0696 or SAS0697. KEGG R02017.
- dADP + ADP <-> ATP + dAMP in the intracellular. ATP:dAMP phosphotransferase (EC 2.7.4.11, 2.7.4.3), encoded by SAS2120. KEGG R01547.
- H(+) + dAMP + ADP <-> ATP + 2'-deoxyadenosine in the intracellular. ATP:deoxyadenosine 5'-phosphotransferase (EC 2.7.1.74, 2.7.1.76), encoded by SAS0514. KEGG R02089.
- adenine + 2-deoxy-alpha-D-ribose 1-phosphate(2-) <-> 2'-deoxyadenosine + phosphate in the intracellular. Deoxyadenosine:orthophosphate ribosyltransferase (EC 2.4.2.1, 2.4.2.4), encoded by SAS0110 or SAS2041. KEGG R02557.
- H2O + dAMP <-> 2'-deoxyadenosine + phosphate in the intracellular. 2'-Deoxyadenosine 5'-monophosphate phosphohydrolase (EC 3.1.3.5), encoded by SAS0514. KEGG R02088.
- thioredoxin + GTP <-> thioredoxin disulfide + H2O + dGTP(3-) in the intracellular. 2'-Deoxyguanosine 5'-triphosphate:oxydized-thioredoxin 2'-oxidoreductase (EC 1.17.4.2), encoded by SAS2503. KEGG R02020.
- H(+) + ATP + dGDP <-> dGTP(3-) + ADP in the intracellular. ATP:dGDP phosphotransferase (EC 2.7.4.6), encoded by SAS1410 or SAS1625. KEGG R01857.
- diphosphate(3-) + DNA <-> dGTP(3-) + DNA in the intracellular. Deoxyguanosine 5'-triphosphate:DNA deoxynucleotidyltransferase (DNA-directed) (EC 2.7.7.7), encoded by SAS0002 or SAS0435 or SAS0441 or SAS1198 or SAS1524 or SAS1618 or SAS1630 or SAS1816. KEGG R00376.
- pyruvate + dGTP(3-) <-> H(+) + dGDP + phosphoenolpyruvate in the intracellular. dGTP:pyruvate 2-O-phosphotransferase (EC 2.7.1.40), encoded by SAS1625 or SAS1410. KEGG R01858.
- adenine + 5-phosphoribosyl diphosphate <-> diphosphate(3-) + AMP in the intracellular. AMP:diphosphate phospho-D-ribosyltransferase (EC 2.4.2.7, 2.4.2.8), encoded by SAS1571. KEGG R00190.
- 2 H(+) + diphosphate(3-) + GMP(3-) + AMP <-> NH4(+) + 5'-xanthylate(2-) + ATP in the intracellular. Xanthosine-5'-phosphate:ammonia ligase (AMP-forming) (EC 6.3.4.1, 6.3.5.2), encoded by SAS0367. KEGG R01230.
- 2 H(+) + urea + H2O <-> CO(2) + 2 NH4(+) in the intracellular. Urea amidohydrolase (EC 3.5.1.5), encoded by SAS2178 or SAS2179 or SAS2180. KEGG R00131.
- 2 H(+) + carbamoyl phosphate(2-) + ADP <-> CO(2) + NH4(+) + ATP in the intracellular. ATP:carbamate phosphotransferase (EC 2.7.2.2), encoded by SAS1103 or SAS2518. KEGG R00150.
- H(+) + NADH(2-) + 5'-xanthylate(2-) <-> IMP(2-) + H2O + NAD(+) in the intracellular. IMP:NAD+ oxidoreductase (EC 1.1.1.205), encoded by SAS0366. KEGG R01130.
- hypoxanthine + 5-phosphoribosyl diphosphate <-> diphosphate(3-) + IMP(2-) in the intracellular. IMP:diphosphate phospho-D-ribosyltransferase (EC 2.4.2.8), encoded by SAS0467. KEGG R01132.
- H2O + ITP(3-) <-> H(+) + diphosphate(3-) + IMP(2-) in the intracellular. Inosine 5'-triphosphate pyrophosphohydrolase (EC 3.6.1.-, 3.6.1.19, 3.6.1.8), encoded by SAS1085. KEGG R00720.
- IMP(2-) + H2O <-> 5-formamido-1-(5-phospho-D-ribosyl)imidazole-4-carboxamide(2-) in the intracellular. IMP 1,2-hydrolase (decyclizing) (EC 2.1.2.3, 3.5.4.10), encoded by SAS1009. KEGG R01127.
- 10-formyltetrahydrofolate(2-) + 5-amino-1-(5-phospho-D-ribosyl)imidazole-4-carboxamide(2-) <-> 5-formamido-1-(5-phospho-D-ribosyl)imidazole-4-carboxamide(2-) + (6S)-5,6,7,8-tetrahydrofolate in the intracellular. 10-Formyltetrahydrofolate:5'-phosphoribosyl-5-amino-4-imidazolecarboxamide formyltransferase (EC 2.1.2.3), encoded by SAS1009 or SAS1008 or SAS1658. KEGG R04560.
- ATP + 5-amino-1-(5-phospho-D-ribosyl)imidazole-4-carboxamide(2-) + formate <-> 5-formamido-1-(5-phospho-D-ribosyl)imidazole-4-carboxamide(2-) + ADP + phosphate in the intracellular. 5-formaminoimidazole-4-carboxamide-1-beta-D-ribofuranosyl 5'-monophosphate synthetase (EC 6.3.4.-), encoded by SAS1009. KEGG R06975.
- H(+) + N(2)-formyl-N(1)-(5-phospho-D-ribosyl)glycinamide(2-) + (6S)-5,6,7,8-tetrahydrofolate <-> 10-formyltetrahydrofolate(2-) + N(1)-(5-phospho-D-ribosyl)glycinamide(1-) in the intracellular. 10-Formyltetrahydrofolate:5'-phosphoribosylglycinamide formyltransferase (EC 2.1.2.2), encoded by SAS1008 or SAS1009 or SAS1658. KEGG R04325.
- H(+) + N(1)-(5-phospho-D-ribosyl)glycinamide(1-) + ADP + phosphate <-> glycine + ATP + 5-phosphonato-D-ribosylaminium(1-) in the intracellular. 5-Phospho-D-ribosylamine:glycine ligase (ADP-forming) (EC 6.3.4.13), encoded by SAS1010. KEGG R04144.
- hypoxanthine + D-ribose 5-phosphate <-> IMP(2-) + H2O in the intracellular. 5'-Inosinate phosphoribohydrolase (EC 3.2.2.12), encoded by SAS0467. KEGG R01128.
- 9H-xanthine + 5-phosphoribosyl diphosphate <-> diphosphate(3-) + 5'-xanthylate(2-) in the intracellular. XMP:pyrophosphate phosphoribosyltransferase (EC 2.4.2.22, 2.4.2.8), encoded by SAS0467 or SAS0364. KEGG R02142.
- guanine + 5-phosphoribosyl diphosphate <-> diphosphate(3-) + GMP(3-) in the intracellular. GMP:diphosphate 5-phospho-alpha-D-ribosyltransferase (EC 2.4.2.22, 2.4.2.7, 2.4.2.8), encoded by SAS0467 or SAS0364 or SAS1571. KEGG R01229.
- H2O + GTP <-> H(+) + diphosphate(3-) + GMP(3-) in the intracellular. GTP diphosphohydrolase (diphosphate-forming) (EC 3.5.4.25, 3.6.1.19, 3.6.1.55, 3.6.1.8, 3.6.1.9), encoded by SAS1085. KEGG R00426.
- H(+) + diphosphate(3-) + 5'-xanthylate(2-) <-> XTP(3-) + H2O in the intracellular. XTP pyrophosphohydrolase (EC 3.6.1.-, 3.6.1.19), encoded by SAS1085. KEGG R02720.
- dITP + H2O <-> H(+) + diphosphate(3-) + dIMP in the intracellular. 2'-Deoxyinosine-5'-triphosphate pyrophosphohydrolase (EC 3.6.1.-, 3.6.1.19), encoded by SAS1085. KEGG R03531.
- 5-phosphoribosyl diphosphate + 5-amino-4-imidazolecarboxyamide <-> diphosphate(3-) + 5-amino-1-(5-phospho-D-ribosyl)imidazole-4-carboxamide(2-) in the intracellular. 1-(5'-Phosphoribosyl)-5-amino-4-imidazolecarboxamide:pyrophosphate phosphoribosyltransferase (EC 2.4.2.7), encoded by SAS1571. KEGG R04378.
- (2S)-2-[5-amino-1-(5-O-phosphonato-beta-D-ribosyl)imidazole-4-carboxamido]succinate <-> 5-amino-1-(5-phospho-D-ribosyl)imidazole-4-carboxamide(2-) + fumarate(2-) in the intracellular. 1-(5'-Phosphoribosyl)-5-amino-4-(N-succinocarboxamide)-imidazole AMP-lyase (EC 4.3.2.2), encoded by SAS1831. KEGG R04559.
- H(+) + GTP + ADP <-> ATP + GDP(2-) in the intracellular. ATP:GDP phosphotransferase (EC 2.7.4.6, 2.7.4.8), encoded by SAS1410 or SAS1625. KEGG R00330.
- H(+) + AMP + 5-phosphoribosyl diphosphate <-> ATP + D-ribose 5-phosphate in the intracellular. ATP:D-ribose-5-phosphate diphosphotransferase (EC 2.7.6.1), encoded by SAS0457. KEGG R01049.
- alpha-D-ribose 1-phosphate(2-) <-> D-ribose 5-phosphate in the intracellular. D-Ribose 1,5-phosphomutase (EC 5.4.2.2, 5.4.2.7), encoded by SAS0113 or SAS2378. KEGG R01057.
- H2O + ADP-D-ribose <-> 2 H(+) + AMP + D-ribose 5-phosphate in the intracellular. ADP-ribose ribophosphohydrolase (EC 3.6.1.-, 3.6.1.13, 3.6.1.21, 3.6.1.53), encoded by SAS1439. KEGG R01054.
- H(+) + (2S)-2-[5-amino-1-(5-O-phosphonato-beta-D-ribosyl)imidazole-4-carboxamido]succinate + ADP + phosphate <-> ATP + L-aspartate(1-) + 5-amino-1-(5-phosphonato-D-ribosyl)imidazole-4-carboxylate in the intracellular. 1-(5-Phosphoribosyl)-5-amino-4-carboxyimidazole:L-aspartate ligase (ADP-forming) (EC 6.3.2.6), encoded by SAS1002. KEGG R04591.
- 5-amino-1-(5-phosphonato-D-ribosyl)imidazole-4-carboxylate <-> 5-carboxylatoamino-1-(5-O-phosphonato-D-ribosyl)imidazole(3-) in the intracellular. 5-carboxyamino-1-(5-phospho-D-ribosyl)imidazole carboxymutase (EC 5.4.99.18), encoded by SAS1000. KEGG R07405.
- ATP + ADP <-> ATP + ADP in the intracellular. ATP:ADP phosphatransferase (EC 2.4.2.12, 2.7.4.6, 3.6.4.10), encoded by SAS1410 or SAS1625. KEGG R00124.
- AMP + ATP <-> 2 ADP in the intracellular. ATP:AMP phosphotransferase (EC 2.7.4.3), encoded by SAS2120. KEGG R00127.
- H(+) + ATP + IDP <-> ITP(3-) + ADP in the intracellular. ATP:IDP phosphotransferase (EC 2.7.4.6), encoded by SAS1410. KEGG R00722.
- H(+) + AMP + guanosine 3'-diphosphate 5'-triphosphate <-> ATP + GTP in the intracellular. ATP:GTP 3'-diphosphotransferase (EC 2.7.6.5), encoded by SAS0875 or SAS1570. KEGG R00429.
- dIDP + ATP <-> dITP + ADP in the intracellular. ATP:dIDP phosphotransferase (EC 2.7.4.6), encoded by SAS1410. KEGG R03530.
- H(+) + AMP + ADP <-> adenosine + ATP in the intracellular. ATP:adenosine 5'-phosphotransferase (EC 2.7.1.20, 2.7.1.74), encoded by SAS0514. KEGG R00185.
- H2O + adenosine <-> adenine + beta-D-ribose in the intracellular. Adenosine ribohydrolase (EC 3.2.2.1, 3.2.2.7, 3.2.2.8), encoded by SAS2173 or SAS0110 or SAS2041. KEGG R01245.
- H2O + inosine <-> hypoxanthine + beta-D-ribose in the intracellular. Inosine ribohydrolase (EC 3.2.2.1, 3.2.2.2, 3.2.2.8), encoded by SAS2173. KEGG R01770.
- H2O + guanosine <-> guanine + beta-D-ribose in the intracellular. Guanosine ribohydrolase (EC 3.2.2.1, 3.2.2.2, 3.2.2.8), encoded by SAS2173. KEGG R01677.
- H2O + xanthosine <-> 9H-xanthine + beta-D-ribose in the intracellular. Xanthosine ribohydrolase (EC 3.2.2.1), encoded by SAS2173. KEGG R02143.
- 9H-xanthine + alpha-D-ribose 1-phosphate(2-) <-> xanthosine + phosphate in the intracellular. Xanthosine:orthophosphate ribosyltransferase (EC 2.4.2.-, 2.4.2.1), encoded by SAS0110 or SAS2041. KEGG R02297.
- guanine + alpha-D-ribose 1-phosphate(2-) <-> guanosine + phosphate in the intracellular. guanosine:phosphate alpha-D-ribosyltransferase (EC 2.4.2.1, 2.4.2.15), encoded by SAS0110 or SAS2041. KEGG R02147.
- hypoxanthine + 2-deoxy-alpha-D-ribose 1-phosphate(2-) <-> phosphate + 2'-deoxyinosine in the intracellular. Deoxyinosine:orthophosphate ribosyltransferase (EC 2.4.2.1, 2.4.2.4), encoded by SAS0110 or SAS2041. KEGG R02748.
- hypoxanthine + alpha-D-ribose 1-phosphate(2-) <-> inosine + phosphate in the intracellular. inosine:phosphate alpha-D-ribosyltransferase (EC 2.4.2.1, 2.4.2.15, 2.4.2.44), encoded by SAS0110 or SAS2041. KEGG R01863.
- adenosine + phosphate <-> adenine + alpha-D-ribose 1-phosphate(2-) in the intracellular. Adenosine:phosphate alpha-D-ribosyltransferase (EC 2.4.2.1, 2.4.2.28), encoded by SAS0110 or SAS2041 or SAS2173. KEGG R01561.
- adenosine + phosphate <-> AMP + H2O in the intracellular. Adenosine 5'-monophosphate phosphohydrolase (EC 3.1.3.1, 3.1.3.2, 3.1.3.31, 3.1.3.5, 3.1.3.6, 3.6.1.11, 3.6.1.5, 3.6.1.9), encoded by SAS0514. KEGG R00183.

Genes: SAS1625, SAS1410, SAS0457, SAS0113, SAS2378, SAS0696, SAS0697, SAS1006, SAS1010, SAS1008, SAS1009, SAS1658, SAS1007, SAS1831, SAS1002, SAS1208, SAS0500, SAS0501, SAS1144, SAS2031, SAS2115, SAS2503, SAS0002, SAS0435, SAS0441, SAS1198, SAS1524, SAS1618, SAS1630, SAS1816, SAS2120, SAS0017, SAS1571, SAS0110, SAS2041, SAS2173, SAS1277, SAS0366, SAS0367, SAS0467, SAS0364, SAS1143, SAS2178, SAS2179, SAS2180, SAS0875, SAS1570, SAS1004, SAS1005, SAS1085, SAS0515, SAS0514, SAS1439, SAS1103, SAS2518, SAS1001, SAS1000